One subsystem of Phenylobacterium-zucineum (paromita98/RECONSTRUCTION-OF-GENOME-SCALE-METABOLIC-MODEL), a genome-scale metabolic model of Phenylobacterium zucineum: 8 reactions and 3 genes.

reaction | equation | compartment | EC | gene rule | PMID
(S)-malate:NAD+ oxidoreductase | NAD + L-Malate <=> H+ + NADH + Oxaloacetate | cytosol | 1.1.1.37 | NC_011144_1_141459_142436 | -
L-Aspartate:2-oxoglutarate aminotransferase | 2-Oxoglutarate + L-Aspartate <=> L-Glutamate + Oxaloacetate | cytosol | 2.6.1.1 | NC_011144_1_2597668_2598834 | -
L-Phenylalanine:2-oxoglutarate aminotransferase | 2-Oxoglutarate + L-Phenylalanine <=> L-Glutamate + Phenylpyruvate | cytosol | 2.6.1.1, 2.6.1.57, 2.6.1.27 | NC_011144_1_1853966_1852809 or NC_011144_1_2597668_2598834 | -
L-Tyrosine:2-oxoglutarate aminotransferase | 2-Oxoglutarate + L-Tyrosine <=> L-Glutamate + p-hydroxyphenylpyruvate | cytosol | 2.6.1.1 | NC_011144_1_1853966_1852809 or NC_011144_1_2597668_2598834 | -
L-Cysteine:2-oxoglutarate aminotransferase | 2-Oxoglutarate + L-Cysteine <=> L-Glutamate + Mercaptopyruvate | cytosol | 2.6.1.1 | NC_011144_1_2597668_2598834 | -
L-Cysteate:2-oxoglutarate aminotransferase | 2-Oxoglutarate + L-Cysteate <=> L-Glutamate + 3-Sulfopyruvate | cytosol | 2.6.1.1 | NC_011144_1_2597668_2598834 | -
3-Sulfino-L-alanine:2-oxoglutarate aminotransferase | 2-Oxoglutarate + 3-Sulfinoalanine <=> L-Glutamate + 3-Sulfinopyruvate | cytosol | 2.6.1.1 | NC_011144_1_2597668_2598834 | -
L-erythro-4-Hydroxyglutamate:2-oxoglutarate aminotransferase | 2-Oxoglutarate + (2S,4R)-2-amino-4-hydroxypentanedioate <=> L-Glutamate + (2R)-2-hydroxy-4-oxopentanedioate | cytosol | 2.6.1.1 | NC_011144_1_2597668_2598834 | -

Genes: NC_011144_1_141459_142436, NC_011144_1_2597668_2598834, NC_011144_1_1853966_1852809

Subsystem: L-aspartate degradation II